Nicotinate and nicotinamide metabolism in Ligilactobacillus salivarius
Subsystem of Lactobacillus salivarius strain KLW004 (Tjmoutinho/Lactobacillus), a genome-scale metabolic model of Ligilactobacillus salivarius. It holds 8 reactions and 7 genes.
The model file names no subsystems; reactions are grouped by the subsystem or pathway that their identifiers have in BiGG, VMH, KEGG or MetaCyc, so a group may be only a fragment of its pathway.

- H2O + Nicotinamide → NH3 + Niacin in the cytosol. Nicotinamide amidohydrolase (EC 3.5.1.19, 3.5.1.4), encoded by 1624__SBML_DOT]SBML_DOT__peg_._2236.
- PPi + Nicotinate ribonucleotide ⇌ PRPP + Niacin in the cytosol. Nicotinate D-ribonucleotide:diphosphate phosphoribosyltransferase (EC 2.4.2.11), encoded by 1624__SBML_DOT]SBML_DOT__peg_._986.
- H+ + PRPP + Quinolinate → CO2 + PPi + Nicotinate ribonucleotide in the cytosol. Nicotinate-nucleotide:pyrophosphate phosphoribosyltransferase (carboxylating) (EC 2.4.2.19), encoded by 1624__SBML_DOT]SBML_DOT__peg_._1840.
- ATP + Nicotinate ribonucleotide ⇌ PPi + Deamido-NAD in the cytosol. ATP:nicotinamide-nucleotide adenylyltransferase (EC 2.7.7.1, 2.7.7.18), encoded by 1624__SBML_DOT]SBML_DOT__peg_._773 or 1624__SBML_DOT]SBML_DOT__peg_._773.
- ATP + NH3 + Deamido-NAD → NAD + PPi + AMP + 2 H+ in the cytosol. deamido-NAD+:ammonia ligase (AMP-forming) (EC 6.3.1.5, 6.3.5.1), encoded by 1624__SBML_DOT]SBML_DOT__peg_._987.
- ATP + N-Ribosylnicotinamide ⇌ ADP + H+ + Nicotinamide ribonucleotide in the cytosol. ATP:N-ribosylnicotinamide 5'-phosphotransferase (EC 2.7.1.22), encoded by 1624__SBML_DOT]SBML_DOT__peg_._1050.
- ATP + Nicotinamide ribonucleotide ⇌ NAD + PPi in the cytosol. ATP:nicotinamide-nucleotide adenylyltransferase (EC 2.7.7.1, 2.7.7.18), encoded by 1624__SBML_DOT]SBML_DOT__peg_._773.
- ATP + NAD ⇌ NADP + ADP + H+ in the cytosol. ATP:NAD+ 2'-phosphotransferase (EC 2.7.1.23), encoded by 1624__SBML_DOT]SBML_DOT__peg_._1845.